One subsystem of lb-wt_exponential_phaseContext_Model (extrevaro/e-merlin), a genome-scale metabolic model of Pseudomonas putida KT2440: 9 reactions and 8 genes.
The model file names no subsystems; reactions are grouped by the subsystem or pathway that their identifiers have in BiGG, VMH, KEGG or MetaCyc, so a group may be only a fragment of its pathway.

reaction | equation | compartment | EC | gene rule | PMID
3-deoxy -D-manno-octulosonic -acid 8-phosphate synthase | D-Arabinose 5-phosphate + H2O + Phosphoenolpyruvate → 3-Deoxy-D-manno-octulosonate 8-phosphate + Phosphate | cytosol | 2.5.1.55 | PP_1611 or PP_1807 | -
3-deoxy-manno-octulosonate-8-phosphatase | 3-Deoxy-D-manno-octulosonate 8-phosphate + H2O → 3-Deoxy-D-manno-2-octulosonate + Phosphate | cytosol | 3.1.3.45 | PP_0956 | -
3-deoxy-manno-octulosonate cytidylyltransferase | CTP C9H12N3O14P3 + 3-Deoxy-D-manno-2-octulosonate → CMP-3-deoxy-D-manno-octulosonate + Diphosphate | cytosol | 2.7.7.38 | PP_1902 | -
Sedoheptulose 7-phosphate isomerase | Sedoheptulose 7-phosphate → D-Glycero-D-manno-heptose 7-phosphate | cytosol | 5.3.1.28 | PP_1323 | -
D-glycero-D-manno-heptose 7-phosphate kinase | ATP C10H12N5O13P3 + D-Glycero-D-manno-heptose 7-phosphate → ADP C10H12N5O10P2 + H+ + D-Glycero-D-manno-heptose 1,7-bisphosphate | cytosol | - | PP_4934 | -
D-glycero-D-manno-heptose 1,7-bisphosphate phosphatase | D-Glycero-D-manno-heptose 1,7-bisphosphate + H2O → D-Glycero-D-manno-heptose 1-phosphate + Phosphate | cytosol | - | PP_0059 | -
D-glycero-D-manno-hepose 1-phosphate adenyltransferase | ATP C10H12N5O13P3 + H+ + D-Glycero-D-manno-heptose 1-phosphate → ADP-D-glycero-D-manno-heptose + Diphosphate | cytosol | 2.7.7.70 | PP_4934 | -
ADP-D-glycero-D-manno-heptose epimerase | ADP-D-glycero-D-manno-heptose → ADP-L-glycero-D-manno-heptose | cytosol | 5.1.3.20 | PP_0501 | -
Undecaprenyl phosphate transport (cytoplasm to periplasm) | Undecaprenyl phosphate [periplasm] → Undecaprenyl phosphate [cytosol] | several | - | - | -

Genes: PP_4934, PP_0059, PP_1902, PP_0956, PP_1611, PP_1807, PP_1323, PP_0501

Subsystem: Lipopolysaccharide Biosynthesis / Recycling